output (mishakula-group/BioEMMA_article): butanol and isobutanol biosynthesis (engineered)
Organism: an organism or community that the file does not name
22 reactions and 16 genes.

- H+ + Pyruvate + TPP -> CO2 + 2-Hydroxyethyl-ThPP in the cytosol. pyruvate:thiamin diphosphate acetaldehydetransferase (decarboxylating) (EC 1.2.4.1), encoded by (GJPNBCKF_00532 or GJPNBCKF_01575 or GJPNBCKF_02109 or GJPNBCKF_03822) and GJPNBCKF_01576 and GJPNBCKF_01609.
- NAD + Ethanol <-> H+ + NADH + Acetaldehyde in the cytosol. Ethanol:NAD+ oxidoreductase (EC 1.1.1.1), encoded by GJPNBCKF_01519 or GJPNBCKF_03868.
- NAD + D-erythro-3-Methylmalate -> CO2 + NADH + 2-Oxobutyrate in the cytosol. (2R,3S)-3-methylmalate:NAD+ oxidoreductase (EC 1.1.1.85), encoded by GJPNBCKF_00189 or GJPNBCKF_01572.
- NAD + Glycerol <-> H+ + NADH + D-Glyceraldehyde in the cytosol. Glycerol:NAD+ oxidoreductase (EC 1.1.1.1), encoded by GJPNBCKF_00207 or GJPNBCKF_01519 or GJPNBCKF_03512 or GJPNBCKF_03868.
- NAD + Retinol <-> H+ + NADH + Retinal in the cytosol. Retinol:NAD+ oxidoreductase (EC 1.1.1.1), encoded by GJPNBCKF_01519 or GJPNBCKF_02563 or GJPNBCKF_03868.
- H+ + NADH + Propanal <-> NAD + Optal in the cytosol. Propane-1,3-diol:NAD+ 1-oxidoreductase (EC 1.1.1.1), encoded by GJPNBCKF_00851 or GJPNBCKF_01169 or GJPNBCKF_01519 or GJPNBCKF_03040 or GJPNBCKF_03868.
- NAD + 2-phenylethanol <-> H+ + NADH + alpha-Tolualdehyde in the cytosol. Phenylethylalcohol:NAD+ oxidoreductase (EC 1.1.1.1), encoded by GJPNBCKF_01519 or GJPNBCKF_03868.
- H+ + 3MOP -> CO2 + 2-Methylbutanal in the cytosol. (3S)-3-Methyl-2-oxopentanoate carboxy-lyase (EC 4.1.1.72), no gene assigned.
- NAD + Tyrosol <-> H+ + NADH + 4-Hydroxyphenylacetaldehyde in the cytosol. 4-Hydroxyphenylethanol:NAD+ oxidoreductase (EC 1.1.1.1), encoded by GJPNBCKF_01519 or GJPNBCKF_03868.
- NAD + 3-Isopropylmalate <-> H+ + NADH + 2-isopropyl-3-oxosuccinate in the cytosol. 3-Isopropylmalate:NAD+ oxidoreductase (EC 1.1.1.85), encoded by GJPNBCKF_00189 or GJPNBCKF_01572.
- NAD + 5beta-Cholestane-3alpha,7alpha,26-triol <-> H+ + NADH + 3alpha,7alpha-Dihydroxy-5beta-cholestan-26-al in the cytosol. rxn03282 (EC 1.1.1.1), encoded by GJPNBCKF_01519 or GJPNBCKF_03868.
- NAD + 3,4-Dihydroxyphenylethyleneglycol <-> H+ + NADH + 3,4-Dihydroxymandelaldehyde in the cytosol. 3,4-Dihydroxyphenylethyleneglycol:NAD+ oxidoreductase (EC 1.1.1.1), encoded by GJPNBCKF_01519 or GJPNBCKF_03868.
- NAD + Isoamyl alcohol <-> H+ + NADH + 3-Methylbutanal in the cytosol. 3-Methylbutanol:NAD(P) oxidoreductase (EC 1.1.1.1), encoded by GJPNBCKF_01519 or GJPNBCKF_03868.
- NAD + 1-Naphthalenemethanol <-> H+ + NADH + 1-Naphthaldehyde in the cytosol. 1-hydroxymethylnaphthalene:NAD+ oxidoreductase (EC 1.1.1.1), encoded by GJPNBCKF_01519 or GJPNBCKF_03868.
- NAD + (2-Naphthyl)methanol <-> H+ + NADH + 2-Naphthaldehyde in the cytosol. (2-naphthyl)methanol:NAD+ oxidoreductase (EC 1.1.1.1), encoded by GJPNBCKF_01519 or GJPNBCKF_03868.
- H+ + NADH + Chloral hydrate -> H2O + NAD + Trichloroethanol in the cytosol. Trichloroethanol:NAD+ oxidoreductase (EC 1.1.1.1), encoded by GJPNBCKF_01519 or GJPNBCKF_03868.
- NAD + 3-Isopropylmalate -> CO2 + NADH + 4MOP in the cytosol. 3-isopropylmalate dehydrogenase (EC 1.1.1.85), encoded by GJPNBCKF_00189 or GJPNBCKF_01572.
- H+ + NADH + Aldophosphamide <-> NAD + Alcophosphamide in the cytosol. alcophosphamide:NAD+ oxidoreductase (EC 1.1.1.1), encoded by GJPNBCKF_01519 or GJPNBCKF_03868.
- NAD + 2-Phenyl-1,3-propanediol monocarbamate <-> H+ + NADH + 3-Carbamoyl-2-phenylpropionaldehyde in the cytosol. 2-phenyl-1,3-propanediol monocarbamate:NAD+ oxidoreductase (EC 1.1.1.1), encoded by GJPNBCKF_01519 or GJPNBCKF_03868.
- NAD + 4-Hydroxy-5-phenyltetrahydro-1,3-oxazin-2-one <-> H+ + NADH + 5-Phenyl-1,3-oxazinane-2,4-dione in the cytosol. 4-hydroxy-5-phenyltetrahydro-1,3-oxazin-2-one:NAD+ oxidoreductase (EC 1.1.1.1), encoded by GJPNBCKF_01519 or GJPNBCKF_03868.
- NAD + trans-3-Chloro-2-propene-1-ol <-> H+ + NADH + 3-Chloroallyl aldehyde in the cytosol. trans-3-Chloro-2-propene-1-ol:NAD+ oxidoreductase (EC 1.1.1.1), encoded by GJPNBCKF_01519 or GJPNBCKF_03868.
- NAD + cis-3-Chloro-2-propene-1-ol <-> H+ + NADH + cis-3-Chloroallyl aldehyde in the cytosol. cis-3-Chloro-2-propene-1-ol:NAD+ oxidoreductase (EC 1.1.1.1), encoded by GJPNBCKF_01519 or GJPNBCKF_03868.